AGORA2 Escherichia coli O104 H4 str Ec11 5604: Glycine, serine, alanine, and threonine metabolism
Organism: Escherichia coli O104 H4 str Ec11 5604
23 reactions and 44 genes.

1. Aminoacetone:Oxygen Oxidoreductase (Deaminating) (Flavin-Containing) (AACTOOR), EC 1.4.3.21, 1.4.3.4, 1.4.3.6
   ammonioacetone + H2O + O2 -> Hydrogen peroxide + methylglyoxal + Ammonium  (cytosol)
   Genes: BAE70_RS00685

2. O3-Acetyl-L-serine acetate-lyase (adding 3,4-dihydroxypyridin-1-yl) (ALSAR)
   3,4-Dihydroxypyridine + O-Acetyl-L-serine <-> 3-(3,4-Dihydroxypyridin-1-yl)-L-alanine + Acetate + 2 H+  (cytosol)
   Genes: WP_001034031.1 or BAE70_RS04970

3. aspartate kinase, irreversible (ASPKi)
   L-aspartate + ATP -> 4-Phospho-L-aspartate + ADP  (cytosol)
   Genes: 1240766.3.3152.peg or 1240766.3.3236.peg or 1240766.3.3676.peg

4. aspartate-semialdehyde dehydrogenase (ASAD), EC 1.2.1.11
   L-Aspartate 4-semialdehyde + NADP+ + phosphate <-> 4-Phospho-L-aspartate + H+ + NADPH  (cytosol)
   Genes: 1240766.3.1252_2.peg or 1240766.3.2513_2.peg

5. choline dehydrogenase (CHOLD), EC 1.1.1.-, 1.1.1.1
   Choline + NAD+ -> betaine aldehyde + H+ + NADH  (cytosol)
   Genes: BAE70_RS20100 or (WP_000737352.1 or BAE70_RS15445 or BAE70_RS20195 or WP_001386983.1 or BAE70_RS13610 or BAE70_RS17645 or BAE70_RS25815 or WP_000061766.1 or BAE70_RS27875 or BAE70_RS01125)

6. betaine-aldehyde dehydrogenase (BETALDHx), EC 1.2.1.8
   betaine aldehyde + H2O + NAD+ -> glycine betaine + 2 H+ + NADH  (cytosol)
   Genes: BAE70_RS20105

7. betaine-aldehyde dehydrogenase (BETALDHy), EC 1.2.1.8
   betaine aldehyde + H2O + NADP+ -> glycine betaine + 2 H+ + NADPH  (cytosol)
   Genes: BAE70_RS20105

8. homoserine dehydrogenase (NADH) (HSDx), EC 1.1.1.3
   L-homoserine + NAD+ <-> L-Aspartate 4-semialdehyde + H+ + NADH  (cytosol)
   Genes: 1240766.3.3152_1.peg or 1240766.3.3676_1.peg

9. homoserine dehydrogenase (NADPH) (HSDy), EC 1.1.1.3
   L-homoserine + NADP+ <-> L-Aspartate 4-semialdehyde + H+ + NADPH  (cytosol)
   Genes: 1240766.3.3152.peg or 1240766.3.3676.peg

10. homoserine kinase (HSK), EC 2.7.1.39
   ATP + L-homoserine -> ADP + H+ + O-phosphonato-L-homoserine(2-)  (cytosol)
   Genes: 1240766.3.3677_6.peg

11. Threonine Synthase (THRS), EC 4.2.3.1
   H2O + O-phosphonato-L-homoserine(2-) -> phosphate + L-threonine  (cytosol)
   Genes: 1240766.3.3678.peg

12. Threonine aldolase (THRAi)
   L-threonine -> Acetaldehyde + Glycine  (cytosol)
   Genes: 1240766.3.4621.peg

13. glycine-cleavage complex (GCCa), EC 1.4.4.2
   Glycine + H+ + Lipoylprotein -> S-Aminomethyldihydrolipoylprotein + CO2  (cytosol)
   Genes: BAE70_RS09400

14. glycine cleavage complex (GCCb), EC 2.1.2.10
   S-Aminomethyldihydrolipoylprotein + 5,6,7,8-Tetrahydrofolate -> Dihydrolipolprotein + 5,10-Methylenetetrahydrofolate + Ammonium  (cytosol)
   Genes: (BAE70_RS09405 and BAE70_RS09410) or (WP_000173474.1 or WP_001028614.1 or BAE70_RS07360)

15. glycine-cleavage complex (GCCc), EC 1.8.1.4
   Dihydrolipolprotein + NAD+ -> H+ + Lipoylprotein + NADH  (cytosol)
   Genes: BAE70_RS19035 or (BAE70_RS09405 and BAE70_RS09400) or (BAE70_RS09405 and unknown genes

16. Glycine Hydroxymethyltransferase, Reversible (GHMT2r), EC 2.1.2.1
   L-serine + 5,6,7,8-Tetrahydrofolate <-> Glycine + H2O + 5,10-Methylenetetrahydrofolate  (cytosol)
   Genes: 1240766.3.1506.peg

17. glycine C-acetyltransferase (GLYAT), EC 2.3.1.29
   Acetyl-CoA + Glycine <-> L-2-amino-3-oxobutanoic acid + CoA  (cytosol)
   Genes: 1240766.3.2066_5.peg or 1240766.3.2754_4.peg

18. L-threonine dehydrogenase (THRD), EC 1.1.1.103
   NAD+ + L-threonine -> L-2-amino-3-oxobutanoic acid + H+ + NADH  (cytosol)
   Genes: 1240766.3.2753.peg

19. L-Threonine Deaminase (THRD_L), EC 4.3.1.19
   L-threonine -> 2-Oxobutanoate + Ammonium  (cytosol)
   Genes: 1240766.3.2207_2.peg or 1240766.3.2975_3.peg

20. O-carbamoyl-L-serine ammonia-lyase (decarboxylating; pyruvate-forming) (OCSERAL)
   H2O + H+ + O-Carbamoyl-L-serine <-> CO2 + 2 Ammonium + Pyruvate  (cytosol)
   Genes: WP_000626410.1

21. Phosphoserine Transaminase (PSERT), EC 2.6.1.52
   3-phosphonatooxypyruvate(3-) + L-glutamate -> 2-Oxoglutarate + O-Phospho-L-serine  (cytosol)
   Genes: 1240766.3.4659_2.peg

22. Phosphoserine Phosphatase (L-Serine) (PSP_L), EC 3.1.3.3
   H2O + O-Phospho-L-serine -> phosphate + L-serine  (cytosol)
   Genes: 1240766.3.1515_6.peg or 1240766.3.3658_4.peg

23. d_Serine deaminase (SERD_D), EC 4.3.1.18
   D-serine -> Ammonium + Pyruvate  (cytosol)
   Genes: WP_000426433.1 or BAE70_RS06700

Genes: BAE70_RS00685, WP_001034031.1, BAE70_RS04970, 1240766.3.1252_2.peg, 1240766.3.2513_2.peg, 1240766.3.3152.peg, 1240766.3.3236.peg, 1240766.3.3676.peg, BAE70_RS20105, BAE70_RS20100, WP_000737352.1, BAE70_RS15445, BAE70_RS20195, WP_001386983.1, BAE70_RS13610, BAE70_RS17645, BAE70_RS25815, WP_000061766.1, BAE70_RS27875, BAE70_RS01125, BAE70_RS09400, BAE70_RS09405, BAE70_RS09410, WP_000173474.1, WP_001028614.1, BAE70_RS07360, BAE70_RS19035, 1240766.3.1506.peg, 1240766.3.2066_5.peg, 1240766.3.2754_4.peg, 1240766.3.3152_1.peg, 1240766.3.3676_1.peg, 1240766.3.3677_6.peg, WP_000626410.1, 1240766.3.4659_2.peg, 1240766.3.1515_6.peg, 1240766.3.3658_4.peg, WP_000426433.1, BAE70_RS06700, 1240766.3.4621.peg, 1240766.3.2753.peg, 1240766.3.2207_2.peg, 1240766.3.2975_3.peg, 1240766.3.3678.peg